One subsystem of KBase model GCF_000092105.1, a genome-scale metabolic model of Planctopirus limnophila DSM 3776: 11 reactions and 13 genes.
The model file names no subsystems; reactions are grouped by the subsystem or pathway that their identifiers have in BiGG, VMH, KEGG or MetaCyc, so a group may be only a fragment of its pathway.

1. 5-Amino-2-oxopentanoate:2-oxoglutarate aminotransferase, EC 2.6.1.9
   2-Oxoglutarate + L-histidinol-phosphate ⇌ L-Glutamate + imidazole acetol-phosphate  (cytosol)
   Genes: PLIM_RS17560

2. 1-(5-phospho-D-ribosyl)-ATP:diphosphate phospho-alpha-D-ribosyl-transferase, EC 2.4.2.17
   ATP + PRPP → PPi + H+ + Phosphoribosyl-ATP  (cytosol)
   Genes: PLIM_RS11995

3. Phosphoribosyl-ATP pyrophosphohydrolase, EC 3.6.1.31
   H2O + Phosphoribosyl-ATP → PPi + 2 H+ + Phosphoribosyl-AMP  (cytosol)
   Genes: PLIM_RS11990

4. 1-(5-phospho-D-ribosyl)-AMP 1,6-hydrolase, EC 3.5.4.19
   H2O + Phosphoribosyl-AMP ⇌ phosphoribosylformiminoaicar-phosphate  (cytosol)
   Genes: PLIM_RS11990

5. N-(5'-Phospho-D-ribosylformimino)-5-amino-1- (5''-phospho-D-ribosyl)-4-imidazolecarboxamide ketol-isomerase, EC 5.3.1.16
   H+ + phosphoribosylformiminoaicar-phosphate ⇌ phosphoribulosylformimino-AICAR-phosphate  (cytosol)
   Genes: PLIM_RS10730

6. Imidazole-glycerol-3-phosphate synthase, EC 2.4.2.-, 4.1.3.-, 4.3.2.10
   L-Glutamine + phosphoribulosylformimino-AICAR-phosphate → L-Glutamate + 2 H+ + D-erythro-imidazol-glycerol-phosphate + AICAR  (cytosol)
   Genes: PLIM_RS14535 and PLIM_RS10735

7. D-erythro-1-(Imidazol-4-yl)glycerol 3-phosphate hydro-lyase, EC 4.2.1.19
   D-erythro-imidazol-glycerol-phosphate → H2O + imidazole acetol-phosphate  (cytosol)
   Genes: PLIM_RS17555

8. L-Histidinol-phosphate phosphohydrolase, EC 3.1.3.15
   H2O + L-histidinol-phosphate → Phosphate + L-Histidinol  (cytosol)
   Genes: PLIM_RS17585 and PLIM_RS11870

9. L-Histidinol:NAD+ oxidoreductase, EC 1.1.1.23
   NAD + L-Histidinol ⇌ NADH + H+ + L-Histidinal  (cytosol)
   Genes: PLIM_RS11170

10. L-Histidinal:NAD+ oxidoreductase, EC 1.1.1.23
   H2O + NAD + L-Histidinal → NADH + 2 H+ + L-Histidine  (cytosol)
   Genes: PLIM_RS11170

11. Imidazole acetaldehyde:NAD+ oxidoreductase, EC 1.2.1.3
   H2O + NAD + Imidazole acetaldehyde → NADH + 2 H+ + 4-Imidazoleacetate  (cytosol)
   Genes: PLIM_RS17105 and PLIM_RS03425 and PLIM_RS09690

Subsystem: Histidine metabolism